A KEGG organism pathway
Organism: Burkholderia sola (Prokaryotes > Bacteria > Betaproteobacteria > Burkholderia)
Genes are placed on KEGG's reference pathway by orthology. The organism may not use every step.
Only part of this genome's gene assignments is listed here. (part 3 of 3)

[Further reactions]
- GDP-mannose <=> GDP-4-dehydro-6-deoxy-D-mannose. GDP-mannose <=> GDP-4-dehydro-6-deoxy-D-mannose + H2O (R00888, EC 4.2.1.47). Catalysed by GDPmannose 4,6-dehydratase: gmd (ACVQKU_04240), gmd (ACVQKU_28030).
- GDP <=> GTP. ATP + GDP <=> ADP + GTP (R00330, EC 2.7.4.6). Catalysed by nucleoside-diphosphate kinase: ndk.
- Agmatine <=> Putrescine. Agmatine + H2O <=> Putrescine + Urea (R01157, EC 3.5.3.11). Catalysed by agmatinase: speB (ACVQKU_24375).
- 3-Deoxy-D-manno-octulosonate <=> CMP-3-deoxy-D-manno-octulosonate. CTP + 3-Deoxy-D-manno-octulosonate <=> Diphosphate + CMP-3-deoxy-D-manno-octulosonate (R03351, EC 2.7.7.38). Catalysed by 3-deoxy-manno-octulosonate cytidylyltransferase (CMP-KDO synthetase): kdsB (ACVQKU_13385).
- L-Glutamate <=> L-Glutamyl 5-phosphate. ATP + L-Glutamate <=> ADP + L-Glutamyl 5-phosphate (R00239, EC 2.7.2.11). Catalysed by glutamate 5-kinase: proB (ACVQKU_02820).
- Sulfate <=> Adenylyl sulfate. ATP + Sulfate <=> Diphosphate + Adenylyl sulfate (R00529, EC 2.7.7.4). Catalysed by sulfate adenylyltransferase subunit 2: cysD (ACVQKU_13015).
- (R)-2-Methylmalate <=> 2-Methylmaleate. (R)-2-Methylmalate <=> 2-Methylmaleate + H2O (R03896, EC 4.2.1.35). Catalysed by 3-isopropylmalate/(R)-2-methylmalate dehydratase small subunit: leuD.
- 2-Methylmaleate <=> D-erythro-3-Methylmalate. 2-Methylmaleate + H2O <=> D-erythro-3-Methylmalate (R03898, EC 4.2.1.35). Catalysed by 3-isopropylmalate/(R)-2-methylmalate dehydratase small subunit: leuD.
- D-erythro-3-Methylmalate <=> 2-Oxobutanoate. 2-Oxobutanoate + CO2 + NADH + H+ <=> D-erythro-3-Methylmalate + NAD+ (R00994, EC 1.1.1.85). Catalysed by 3-isopropylmalate dehydrogenase: leuB.
- UDP-alpha-D-galactose <=> UDP-glucose. UDP-glucose <=> UDP-alpha-D-galactose (R00291, EC 5.1.3.2). Catalysed by UDP-glucose 4-epimerase: galE (ACVQKU_04285).
- GMP <=> Guanosine. GMP + H2O <=> Guanosine + Orthophosphate (R01227, EC 3.1.3.5). Catalysed by 5'/3'-nucleotidase: surE.
- Ectoine <=> N(alpha)-Acetyl-L-2,4-diaminobutyrate. Ectoine + H2O <=> N(alpha)-Acetyl-L-2,4-diaminobutyrate (R09800, EC 3.5.4.44). Catalysed by ectoine hydrolase: doeA (ACVQKU_29550).
- 3-(Methylthio)propanoate <=> 3-(Methylthio)propanoyl-CoA. ATP + 3-(Methylthio)propanoate + CoA <=> AMP + Diphosphate + 3-(Methylthio)propanoyl-CoA (R10820, EC 6.2.1.44). Catalysed by 3-(methylthio)propionyl---CoA ligase: ACVQKU_09990.
- Chorismate <=> Prephenate (R01715, EC 5.4.99.5). Catalysed by chorismate mutase / prephenate dehydratase: pheA (ACVQKU_04990).
- Prephenate <=> Phenylpyruvate. Prephenate <=> Phenylpyruvate + H2O + CO2 (R01373, EC 4.2.1.51). Catalysed by chorismate mutase / prephenate dehydratase: pheA.
- Phenylpyruvate <=> L-Phenylalanine. L-Phenylalanine + 2-Oxoglutarate <=> Phenylpyruvate + L-Glutamate (R00694, EC 2.6.1.9). Catalysed by histidinol-phosphate aminotransferase: hisC.
- L-Arogenate <=> L-Phenylalanine. L-Arogenate <=> L-Phenylalanine + H2O + CO2 (R00691, EC 4.2.1.51). Catalysed by chorismate mutase / prephenate dehydratase: pheA.
- Choline <=> Betaine aldehyde. Choline + Acceptor <=> Betaine aldehyde + Reduced acceptor (R01025, EC 1.1.99.1). Catalysed by choline dehydrogenase: betA (ACVQKU_22230).
- Starch <=> D-Glucose 1-phosphate. Starch + Orthophosphate <=> Amylose + D-Glucose 1-phosphate (R02111, EC 2.4.1.1). Catalysed by 4-alpha-glucanotransferase: malQ (ACVQKU_32675).
- Ubiquinone + NADH + H+ => Ubiquinol + NAD+. Ubiquinone + NADH + H+ + 4 H+ <=> Ubiquinol + NAD+ + 4 H+ (R11945, EC 7.1.1.2). Catalysed by NADH-quinone oxidoreductase subunit E: nuoE (ACVQKU_11750); NADH-quinone oxidoreductase subunit F: nuoF (ACVQKU_11745); NADH-quinone oxidoreductase subunit H: nuoH (ACVQKU_11735); NADH-quinone oxidoreductase subunit I: nuoI (ACVQKU_11730); NADH-quinone oxidoreductase subunit K: nuoK (ACVQKU_11720); NADH-quinone oxidoreductase subunit L: nuoL (ACVQKU_11715); NADH-quinone oxidoreductase subunit N: nuoN (ACVQKU_11705).
- 2-Oxoadipate <=> Glutaryl-CoA. 2-Oxoadipate + CoA + NAD+ <=> Glutaryl-CoA + CO2 + NADH + H+ (R01933, EC 1.2.1.-). Catalysed by dihydrolipoyl dehydrogenase: lpdA; 2-oxoglutarate dehydrogenase E2 component (dihydrolipoamide succinyltransferase): odhB.
- Malonyl-[acyl-carrier protein] + Hexadecanoyl-[acp] <=> 3-Oxostearoyl-[acp]. Hexadecanoyl-[acp] + Malonyl-[acyl-carrier protein] <=> 3-Oxostearoyl-[acp] + Acyl-carrier protein + CO2 (R07762, EC 2.3.1.179). Catalysed by 3-oxoacyl-[acyl-carrier-protein] synthase II: fabF.
- L-Glutamate <=> L-Glutamine. L-Glutamine + H2O <=> L-Glutamate + Ammonia (R00256, EC 6.3.5.5). Catalysed by carbamoyl-phosphate synthase large subunit: carB; carbamoyl-phosphate synthase small subunit: carA.
- L-Glutamate <=> (S)-1-Pyrroline-5-carboxylate. (S)-1-Pyrroline-5-carboxylate + NAD+ + 2 H2O <=> L-Glutamate + NADH + H+ (R00707, EC 1.2.1.88). Catalysed by RHH-type transcriptional regulator, proline utilization regulon repressor / proline dehydrogenase / delta 1-pyrroline-5-carboxylate dehydrogenase: putA.
- L-erythro-4-Hydroxyglutamate <=> L-1-Pyrroline-3-hydroxy-5-carboxylate. L-1-Pyrroline-3-hydroxy-5-carboxylate + NAD+ + 2 H2O <=> L-erythro-4-Hydroxyglutamate + NADH + H+ (R04444, EC 1.2.1.88). Catalysed by RHH-type transcriptional regulator, proline utilization regulon repressor / proline dehydrogenase / delta 1-pyrroline-5-carboxylate dehydrogenase: putA.
- L-erythro-4-Hydroxyglutamate <=> L-1-Pyrroline-3-hydroxy-5-carboxylate. L-1-Pyrroline-3-hydroxy-5-carboxylate + NADP+ + 2 H2O <=> L-erythro-4-Hydroxyglutamate + NADPH + H+ (R04445, EC 1.2.1.88). Catalysed by RHH-type transcriptional regulator, proline utilization regulon repressor / proline dehydrogenase / delta 1-pyrroline-5-carboxylate dehydrogenase: putA.
- L-erythro-4-Hydroxyglutamate <=> L-4-Hydroxyglutamate semialdehyde. L-erythro-4-Hydroxyglutamate + NADH + H+ <=> L-4-Hydroxyglutamate semialdehyde + NAD+ + H2O (R05051, EC 1.2.1.88). Catalysed by RHH-type transcriptional regulator, proline utilization regulon repressor / proline dehydrogenase / delta 1-pyrroline-5-carboxylate dehydrogenase: putA.
- Glyoxylate <=> Glycolate. Glycolate + Acceptor <=> Glyoxylate + Reduced acceptor (R00476, EC 1.1.99.14). Catalysed by glycolate dehydrogenase FAD-binding subunit: glcE.
- Hydroxypyruvate <=> 2-Hydroxy-3-oxopropanoate (R01394, EC 5.3.1.22). Catalysed by hydroxypyruvate isomerase: hyi (ACVQKU_09795).
- Glycine <=> L-Threonine. L-Threonine <=> Glycine + Acetaldehyde (R00751, EC 4.1.2.48). Catalysed by threonine aldolase: ltaE (ACVQKU_20565).
- Phosphonoacetate <=> Acetate. Phosphonoacetate + H2O <=> Acetate + Orthophosphate (R00318, EC 3.11.1.2). Catalysed by phosphonoacetate hydrolase: phnA (ACVQKU_21425).
- Pyruvate <=> Acetyl-CoA. Pyruvate + CoA + NAD+ <=> Acetyl-CoA + CO2 + NADH + H+ (R00209, EC 1.2.1.104). Catalysed by pyruvate dehydrogenase E1 component: aceE (ACVQKU_11170); dihydrolipoyl dehydrogenase: lpdA; pyruvate dehydrogenase E2 component (dihydrolipoyllysine-residue acetyltransferase): aceF (ACVQKU_11165).
- Phosphoenolpyruvate <=> Pyruvate. Nucleoside triphosphate + Pyruvate <=> NDP + Phosphoenolpyruvate (R02320, EC 2.7.1.40). Catalysed by pyruvate kinase: pyk.
- 2-Oxoglutarate <=> Succinyl-CoA. 2-Oxoglutarate + CoA + NAD+ <=> Succinyl-CoA + CO2 + NADH + H+ (R08549, EC 1.2.1.105). Catalysed by dihydrolipoyl dehydrogenase: lpdA; 2-oxoglutarate dehydrogenase E2 component (dihydrolipoamide succinyltransferase): odhB.
- Succinate semialdehyde <=> 2,4-Dihydroxyhept-2-enedioate. Succinate semialdehyde + Pyruvate <=> 2,4-Dihydroxyhept-2-enedioate (R01647, EC 4.1.2.52). Catalysed by 4-hydroxy-2-oxoheptanedioate aldolase: hpaI (ACVQKU_26515).
- L-Phenylalanine <=> 2-Phenylacetamide. L-Phenylalanine + Oxygen <=> 2-Phenylacetamide + CO2 (R00698, EC 1.11.1.21). Catalysed by catalase-peroxidase: katG (ACVQKU_03515).
- 4-Hydroxyphenylacetate <=> 3,4-Dihydroxyphenylacetate. 4-Hydroxyphenylacetate + Oxygen + NADH + H+ <=> 3,4-Dihydroxyphenylacetate + NAD+ + H2O (R02698, EC 1.14.14.9). Catalysed by flavin reductase (NADH): hpaC.
- Feruloyl-CoA <=> 4-Hydroxy-3-methoxyphenyl-beta-hydroxypropanoyl-CoA. Feruloyl-CoA + H2O <=> 4-Hydroxy-3-methoxyphenyl-beta-hydroxypropanoyl-CoA (R05772, EC 4.1.2.61). Catalysed by feruloyl-CoA hydratase/lyase: ACVQKU_20005.
- 4-Hydroxy-3-methoxyphenyl-beta-hydroxypropanoyl-CoA <=> 4-Hydroxy-3-methoxy-benzaldehyde. 4-Hydroxy-3-methoxyphenyl-beta-hydroxypropanoyl-CoA <=> 4-Hydroxy-3-methoxy-benzaldehyde + Acetyl-CoA (R05773, EC 4.1.2.61). Catalysed by feruloyl-CoA hydratase/lyase: ACVQKU_20005.
- 4-Coumaryl alcohol <=> p-Hydroxyphenyl lignin (R04007, EC 1.11.1.21). Catalysed by catalase-peroxidase: katG.
- Coniferyl alcohol <=> Guaiacyl lignin (R02596, EC 1.11.1.21). Catalysed by catalase-peroxidase: katG.
- Sinapyl alcohol <=> Syringyl lignin (R03919, EC 1.11.1.21). Catalysed by catalase-peroxidase: katG.
- Itaconate <=> Itaconyl-CoA. ATP + Itaconate + CoA <=> ADP + Orthophosphate + Itaconyl-CoA (R02404, EC 6.2.1.5). Catalysed by succinyl-CoA synthetase alpha subunit: sucD; succinyl-CoA synthetase beta subunit: sucC.
- GDP <=> GTP. GTP + Pyruvate <=> GDP + Phosphoenolpyruvate (R00430, EC 2.7.1.40). Catalysed by pyruvate kinase: pyk.
- Xanthosine 5'-phosphate <=> Xanthosine. Xanthosine 5'-phosphate + H2O <=> Xanthosine + Orthophosphate (R02719, EC 3.1.3.5). Catalysed by 5'/3'-nucleotidase: surE.
- Deoxyguanosine <=> dGMP. dGMP + H2O <=> Deoxyguanosine + Orthophosphate (R01968, EC 3.1.3.5). Catalysed by 5'/3'-nucleotidase: surE.
- Tetrahydrofolate <=> 10-Formyltetrahydrofolate. 10-Formyltetrahydrofolate + H2O <=> Formate + Tetrahydrofolate (R00944, EC 3.5.1.10). Catalysed by formyltetrahydrofolate deformylase: purU (ACVQKU_14520), purU (ACVQKU_22385).
- Tetrahydrofolate <=> 10-Formyltetrahydrofolate. L-Methionyl-tRNA + 10-Formyltetrahydrofolate <=> Tetrahydrofolate + N-Formylmethionyl-tRNA (R03940, EC 2.1.2.9). Catalysed by methionyl-tRNA formyltransferase: fmt (ACVQKU_16295).
- dATP <=> dADP. dATP + Pyruvate <=> dADP + Phosphoenolpyruvate (R01138, EC 2.7.1.40). Catalysed by pyruvate kinase: pyk.
- dAMP <=> Deoxyadenosine. dAMP + H2O <=> Deoxyadenosine + Orthophosphate (R02088, EC 3.1.3.5). Catalysed by 5'/3'-nucleotidase: surE.
- Cob(I)yrinate a,c diamide <=> Adenosyl cobyrinate a,c diamide. Cob(I)yrinate a,c diamide + ATP <=> Adenosyl cobyrinate a,c diamide + Triphosphate (R05220, EC 2.5.1.17). Catalysed by cob(I)alamin adenosyltransferase: cobO.
- CMP <=> Cytidine. CMP + H2O <=> Cytidine + Orthophosphate (R00511, EC 3.1.3.5). Catalysed by 5'/3'-nucleotidase: surE.
- CDP <=> CMP. ATP + CMP <=> ADP + CDP (R00512, EC 2.7.4.25). Catalysed by CMP/dCMP kinase: cmk (ACVQKU_05005).
- dCTP <=> dUTP. dCTP + H2O <=> dUTP + Ammonia (R02325, EC 3.5.4.13). Catalysed by dCTP deaminase: dcd (ACVQKU_12810).
- dUDP <=> dUMP. ATP + dUMP <=> ADP + dUDP (R02098, EC 2.7.4.9). Catalysed by dTMP kinase: tmk.
- Chitobiose <=> N-Acetyl-D-glucosamine. Chitobiose + H2O <=> 2 N-Acetyl-D-glucosamine (R00022, EC 3.2.1.52). Catalysed by beta-N-acetylhexosaminidase: nagZ (ACVQKU_05475).
- Uroporphyrinogen I <=> Coproporphyrinogen I. Uroporphyrinogen I <=> Coproporphyrinogen I + 4 CO2 (R04972, EC 4.1.1.37). Catalysed by uroporphyrinogen decarboxylase: hemE.
- Heme <=> Heme O. Heme + H2O + trans,trans-Farnesyl diphosphate <=> Heme O + Diphosphate (R07411, EC 2.5.1.141). Catalysed by heme o synthase: cyoE (ACVQKU_14800).
- UMP <=> Uridine. UMP + H2O <=> Uridine + Orthophosphate (R00963, EC 3.1.3.5). Catalysed by 5'/3'-nucleotidase: surE.
- UMP <=> Uracil. UMP + Diphosphate <=> Uracil + 5-Phospho-alpha-D-ribose 1-diphosphate (R00966, EC 2.4.2.9). Catalysed by uracil phosphoribosyltransferase: upp (ACVQKU_12005); pyrimidine operon attenuation protein / uracil phosphoribosyltransferase: pyrR (ACVQKU_04135).
- 4-Hydroxybenzoate <=> 3,4-Dihydroxybenzoate. 4-Hydroxybenzoate + Oxygen + NADPH + H+ <=> 3,4-Dihydroxybenzoate + NADP+ + H2O (R01298, EC 1.14.13.2). Catalysed by p-hydroxybenzoate 3-monooxygenase: pobA (ACVQKU_19180).
- Links Ubiquinol and Ubiquinone. 2 Ubiquinol + Oxygen + 8 H+ <=> 2 Ubiquinone + 2 H2O + 8 H+ (R11335, EC 7.1.1.3). Catalysed by cytochrome o ubiquinol oxidase subunit I: cyoB (ACVQKU_10825).
- 5-Dehydro-4-deoxy-D-glucarate <=> 2,5-Dioxopentanoate. 5-Dehydro-4-deoxy-D-glucarate <=> 2,5-Dioxopentanoate + H2O + CO2 (R02279, EC 4.2.1.41). Catalysed by 5-dehydro-4-deoxyglucarate dehydratase: kdgD (ACVQKU_21335).
- Toluate <=> cis-1,2-Dihydroxy-4-methylcyclohexa-3,5-diene-1-carboxylate. Toluate + Oxygen + NADPH + H+ <=> cis-1,2-Dihydroxy-4-methylcyclohexa-3,5-diene-1-carboxylate + NADP+ (R05291, EC 1.14.12.-). Catalysed by benzoate/toluate 1,2-dioxygenase subunit beta: benB.
- (Indol-3-yl)acetamide <=> 3-Indoleacetonitrile. (Indol-3-yl)acetamide <=> 3-Indoleacetonitrile + H2O (R04020, EC 4.2.1.84). Catalysed by nitrile hydratase subunit alpha: nthA (ACVQKU_26170); nitrile hydratase subunit beta: nthB (ACVQKU_26175).
- 3-Hydroxyanthranilate <=> Cinnavalininate. 2 3-Hydroxyanthranilate + 4 Oxygen <=> Cinnavalininate + 2 Superoxide + 2 Hydrogen peroxide + 2 H+ (R02670, EC 1.11.1.21). Catalysed by catalase-peroxidase: katG.
- Nicotinate D-ribonucleotide <=> Nicotinate. Nicotinate D-ribonucleotide + Diphosphate + ADP + Orthophosphate <=> Nicotinate + 5-Phospho-alpha-D-ribose 1-diphosphate + ATP + H2O + H+ (R01724, EC 6.3.4.21). Catalysed by nicotinate phosphoribosyltransferase: pncB (ACVQKU_05285).
- Nicotinate <=> Nicotinamide. Nicotinamide + H2O <=> Nicotinate + Ammonia (R01268, EC 3.5.1.19). Catalysed by nicotinamidase/pyrazinamidase: pncA (ACVQKU_09980).
- Nicotinate D-ribonucleotide <=> Nicotinate D-ribonucleoside. Nicotinate D-ribonucleotide + H2O <=> Nicotinate D-ribonucleoside + Orthophosphate (R03346, EC 3.1.3.5). Catalysed by 5'/3'-nucleotidase: surE.
- dGDP <=> dGTP. dGTP + Pyruvate <=> dGDP + Phosphoenolpyruvate (R01858, EC 2.7.1.40). Catalysed by pyruvate kinase: pyk.
- dCDP <=> dCMP. ATP + dCMP <=> ADP + dCDP (R01665, EC 2.7.4.25). Catalysed by CMP/dCMP kinase: cmk.
- (1R,6S)-1,6-Dihydroxycyclohexa-2,4-diene-1-carboxylate <=> Benzoate. Benzoate + NADPH + H+ + Oxygen <=> (1R,6S)-1,6-Dihydroxycyclohexa-2,4-diene-1-carboxylate + NADP+ (R05622, EC 1.14.12.10). Catalysed by benzoate/toluate 1,2-dioxygenase subunit beta: benB.
- Pyridoxal phosphate <=> Pyridoxamine phosphate. Pyridoxamine phosphate + H2O + Oxygen <=> Pyridoxal phosphate + Ammonia + Hydrogen peroxide (R00277, EC 1.4.3.5). Catalysed by pyridoxamine 5'-phosphate oxidase: pdxH.
- Thymidine <=> dTMP. dTMP + H2O <=> Thymidine + Orthophosphate (R01569, EC 3.1.3.5). Catalysed by 5'/3'-nucleotidase: surE.
- Urea <=> HCO3-. Urea + 2 H2O <=> HCO3- + 2 Ammonia (R13420, EC 3.5.1.5). Catalysed by urease subunit alpha: ureC (ACVQKU_04340); urease subunit beta: ACVQKU_04345; urease subunit gamma: ureA (ACVQKU_04350).
- Maltose <=> D-Glucose. Amylose + n D-Glucose <=> n Maltose (R05196, EC 2.4.1.25). Catalysed by 4-alpha-glucanotransferase: malQ.
- O-Acetyl-L-serine <=> S-Sulfo-L-cysteine. O-Acetyl-L-serine + Thiosulfate <=> S-Sulfo-L-cysteine + Acetate (R03132, EC 2.5.1.144). Catalysed by S-sulfo-L-cysteine synthase (O-acetyl-L-serine-dependent): cysM (ACVQKU_05050).
- Reduced FMN <=> Dimethylbenzimidazole. Reduced FMN + Oxygen <=> Dimethylbenzimidazole + D-Erythrose 4-phosphate + H2O (R09083, EC 1.13.11.79). Catalysed by 5,6-dimethylbenzimidazole synthase: bluB (ACVQKU_03950).
- 2-Hydroxyhepta-2,4-dienedioate <=> 2,4-Dihydroxyhept-2-enedioate. 2-Hydroxyhepta-2,4-dienedioate + H2O <=> 2,4-Dihydroxyhept-2-enedioate (R06897, EC 4.2.1.-). Catalysed by 2-oxo-hept-3-ene-1,7-dioate hydratase: hpaH (ACVQKU_26520).
- 2-Oxohept-3-enedioate <=> 2,4-Dihydroxyhept-2-enedioate. 2-Oxohept-3-enedioate + H2O <=> 2,4-Dihydroxyhept-2-enedioate (R04132, EC 4.2.1.-). Catalysed by 2-oxo-hept-3-ene-1,7-dioate hydratase: hpaH.
- Formaldehyde <=> Formate. Formaldehyde + NAD+ + H2O <=> Formate + NADH + H+ (R00604, EC 1.2.1.46). Catalysed by glutathione-independent formaldehyde dehydrogenase: fdhA (ACVQKU_22280).
- S-Formylglutathione <=> Formate. S-Formylglutathione + H2O <=> Formate + Glutathione (R00527, EC 3.1.2.12). Catalysed by S-formylglutathione hydrolase: fghA (ACVQKU_13650).
- L-Glutamate 5-semialdehyde <=> L-Glutamate. L-Glutamate 5-semialdehyde + NAD+ + H2O <=> L-Glutamate + NADH + H+ (R00245, EC 1.2.1.88). Catalysed by RHH-type transcriptional regulator, proline utilization regulon repressor / proline dehydrogenase / delta 1-pyrroline-5-carboxylate dehydrogenase: putA.
- sn-Glycerol 3-phosphate <=> Glycerol. ATP + Glycerol <=> ADP + sn-Glycerol 3-phosphate (R00847, EC 2.7.1.30). Catalysed by glycerol kinase: glpK (ACVQKU_14025).
- sn-Glycerol 3-phosphate <=> Glycerone phosphate. sn-Glycerol 3-phosphate + FAD <=> Glycerone phosphate + FADH2 (R00848, EC 1.1.5.3). Catalysed by glycerol-3-phosphate dehydrogenase: glpD (ACVQKU_14020).
- N-Acetyl-D-glucosamine 6-phosphate <=> D-Glucosamine 6-phosphate. N-Acetyl-D-glucosamine 6-phosphate + H2O <=> D-Glucosamine 6-phosphate + Acetate (R02059, EC 3.5.1.25). Catalysed by N-acetylglucosamine-6-phosphate deacetylase: nagA (ACVQKU_14740).
- CDP-diacylglycerol <=> Phosphatidylglycerophosphate. CDP-diacylglycerol + sn-Glycerol 3-phosphate <=> CMP + Phosphatidylglycerophosphate (R01801, EC 2.7.8.5). Catalysed by CDP-diacylglycerol---glycerol-3-phosphate 3-phosphatidyltransferase: pgsA (ACVQKU_05500).
- Cardiolipin <=> Phosphatidylglycerol. 2 Phosphatidylglycerol <=> Cardiolipin + Glycerol (R07390, EC 2.7.8.-). Catalysed by cardiolipin synthase A/B: cls (ACVQKU_10610), clsB (ACVQKU_14215).
- Cys-Gly <=> Glycine + L-Cysteine. Cys-Gly + H2O <=> L-Cysteine + Glycine (R00899, EC 3.4.11.2). Catalysed by aminopeptidase N: pepN (ACVQKU_04845).
- R-S-Cysteinylglycine <=> S-Substituted L-cysteine. R-S-Cysteinylglycine + H2O <=> S-Substituted L-cysteine + Glycine (R04951, EC 3.4.11.2). Catalysed by aminopeptidase N: pepN.
- Glutathione disulfide <=> Glutathione. 2 Glutathione + NADP+ <=> Glutathione disulfide + NADPH + H+ (R00115, EC 1.8.1.7). Catalysed by glutathione reductase (NADPH): gor (ACVQKU_15635).
- 4-Hydroxy-2-oxoglutarate <=> Glyoxylate. 4-Hydroxy-2-oxoglutarate <=> Pyruvate + Glyoxylate (R00470, EC 4.1.3.42). Catalysed by 2-dehydro-3-deoxyphosphogluconate aldolase / (4S)-4-hydroxy-2-oxoglutarate aldolase: eda.
- Formamide <=> Ammonia. Formamide + H2O <=> Formate + Ammonia (R00524, EC 3.5.1.49). Catalysed by formamidase: fmdA (ACVQKU_24605).
- ITP <=> IDP. ATP + IDP <=> ADP + ITP (R00722, EC 2.7.4.6). Catalysed by nucleoside-diphosphate kinase: ndk.
- Cob(I)alamin <=> Cobamide coenzyme. ATP + Cob(I)alamin <=> Triphosphate + Cobamide coenzyme (R01492, EC 2.5.1.17). Catalysed by cob(I)alamin adenosyltransferase: cobO.
- Deoxycytidine <=> dCMP. dCMP + H2O <=> Deoxycytidine + Orthophosphate (R01664, EC 3.1.3.5). Catalysed by 5'/3'-nucleotidase: surE.
- Pyridoxal <=> Pyridoxamine. Pyridoxamine + H2O + Oxygen <=> Pyridoxal + Ammonia + Hydrogen peroxide (R01710, EC 1.4.3.5). Catalysed by pyridoxamine 5'-phosphate oxidase: pdxH.
- Pyridoxal <=> Pyridoxine. Pyridoxine + Oxygen <=> Pyridoxal + Hydrogen peroxide (R01711, EC 1.4.3.5). Catalysed by pyridoxamine 5'-phosphate oxidase: pdxH.
- O-Acetyl-L-homoserine <=> L-Homoserine. Acetyl-CoA + L-Homoserine <=> CoA + O-Acetyl-L-homoserine (R01776, EC 2.3.1.31). Catalysed by homoserine O-acetyltransferase/O-succinyltransferase: metX.
- Nicotinamide-beta-riboside <=> Nicotinamide D-ribonucleotide. Nicotinamide D-ribonucleotide + H2O <=> Nicotinamide-beta-riboside + Orthophosphate (R02323, EC 3.1.3.5). Catalysed by 5'/3'-nucleotidase: surE.
- L-Rhamnonate <=> 2-Dehydro-3-deoxy-L-rhamnonate. L-Rhamnonate <=> 2-Dehydro-3-deoxy-L-rhamnonate + H2O (R03774, EC 4.2.1.90). Catalysed by L-rhamnonate dehydratase: rhmD (ACVQKU_31870).
- Deoxyuridine <=> dUMP. dUMP + H2O <=> Deoxyuridine + Orthophosphate (R02102, EC 3.1.3.5). Catalysed by 5'/3'-nucleotidase: surE.
- (R)-S-Lactoylglutathione <=> Methylglyoxal. (R)-S-Lactoylglutathione <=> Glutathione + Methylglyoxal (R02530, EC 4.4.1.5). Catalysed by lactoylglutathione lyase: gloA (ACVQKU_14125).
- 3-Hydroxyphenylacetate <=> 3,4-Dihydroxyphenylacetate. 3-Hydroxyphenylacetate + Oxygen + NADH + H+ <=> 3,4-Dihydroxyphenylacetate + NAD+ + H2O (R03299, EC 1.14.14.9). Catalysed by flavin reductase (NADH): hpaC.
- 3-Carboxy-cis,cis-muconate <=> 3,4-Dihydroxybenzoate. 3,4-Dihydroxybenzoate + Oxygen <=> 3-Carboxy-cis,cis-muconate (R01631, EC 1.13.11.3). Catalysed by protocatechuate 3,4-dioxygenase, beta subunit: pcaH (ACVQKU_26805).
- 3'-AMP <=> Adenosine. 3'-AMP + H2O <=> Adenosine + Orthophosphate (R01562, EC 3.1.3.6). Catalysed by 5'/3'-nucleotidase: surE.
- 3'-UMP <=> Uridine. 3'-UMP + H2O <=> Uridine + Orthophosphate (R01877, EC 3.1.3.6). Catalysed by 5'/3'-nucleotidase: surE.
- Cyanate <=> Carbamate. Cyanate + H+ + HCO3- <=> CO2 + Carbamate (R03546, EC 4.2.1.104). Catalysed by cyanate lyase: cynS (ACVQKU_17750).
- Carbamate <=> Carbamoyl phosphate. ATP + Carbamate <=> ADP + Carbamoyl phosphate (R01395, EC 6.3.5.5). Catalysed by carbamoyl-phosphate synthase large subunit: carB; carbamoyl-phosphate synthase small subunit: carA.
- Hydrogen selenide <=> Selenophosphoric acid. ATP + Hydrogen selenide + H2O <=> AMP + Selenophosphoric acid + Orthophosphate (R03595, EC 2.7.9.3). Catalysed by selenide, water dikinase: selD (ACVQKU_21150).
- Glutaminyl-tRNA <=> L-Glutamine. ATP + L-Glutamine + tRNA(Gln) <=> AMP + Diphosphate + Glutaminyl-tRNA (R03652, EC 6.1.1.18). Catalysed by glutaminyl-tRNA synthetase: ACVQKU_06875.
- Glutaminyl-tRNA <=> L-Glutamyl-tRNA(Gln). Glutaminyl-tRNA + L-Glutamate + Orthophosphate + ADP <=> L-Glutamyl-tRNA(Gln) + L-Glutamine + ATP + H2O (R03905, EC 6.3.5.7). Catalysed by aspartyl-tRNA(Asn)/glutamyl-tRNA(Gln) amidotransferase subunit B: gatB (ACVQKU_16195); aspartyl-tRNA(Asn)/glutamyl-tRNA(Gln) amidotransferase subunit C: gatC (ACVQKU_16205).
- 3'-CMP <=> Cytidine. 3'-CMP + H2O <=> Cytidine + Orthophosphate (R02370, EC 3.1.3.6). Catalysed by 5'/3'-nucleotidase: surE.
- Guanosine 3'-phosphate <=> Guanosine. Guanosine 3'-phosphate + H2O <=> Guanosine + Orthophosphate (R02148, EC 3.1.3.6). Catalysed by 5'/3'-nucleotidase: surE.
- Cobalt-precorrin 3 <=> Cobalt-precorrin 4. Cobalt-precorrin 3 + S-Adenosyl-L-methionine <=> Cobalt-precorrin 4 + S-Adenosyl-L-homocysteine (R05809, EC 2.1.1.131). Catalysed by cobalt-precorrin 5A hydrolase / cobalt-factor III methyltransferase / precorrin-3B C17-methyltransferase: cobJ.
- L-Allothreonine <=> Glycine. L-Allothreonine <=> Glycine + Acetaldehyde (R06171, EC 4.1.2.48). Catalysed by threonine aldolase: ltaE.
- 2-Fluorobenzoate <=> 2-Fluorocyclohexadiene-cis,cis-1,2-diol-1-carboxylate. 2-Fluorobenzoate + NADH + H+ + Oxygen <=> 2-Fluorocyclohexadiene-cis,cis-1,2-diol-1-carboxylate + NAD+ (R08100, EC 1.14.12.10). Catalysed by benzoate/toluate 1,2-dioxygenase subunit beta: benB.
- 3-Fluorobenzoate <=> 5-Fluorocyclohexadiene-cis,cis-1,2-diol-1-carboxylate. 3-Fluorobenzoate + NADH + H+ + Oxygen <=> 5-Fluorocyclohexadiene-cis,cis-1,2-diol-1-carboxylate + NAD+ (R08109, EC 1.14.12.10). Catalysed by benzoate/toluate 1,2-dioxygenase subunit beta: benB.
- 4-Fluorocatechol <=> 3-Fluoro-cis,cis-muconate. 4-Fluorocatechol + Oxygen <=> 3-Fluoro-cis,cis-muconate (R08115, EC 1.13.11.1). Catalysed by catechol 1,2-dioxygenase: catA.
- 4-Fluorobenzoate <=> 4-Fluorocyclohexadiene-cis,cis-1,2-diol-1-carboxylate. 4-Fluorobenzoate + NADH + H+ + Oxygen <=> 4-Fluorocyclohexadiene-cis,cis-1,2-diol-1-carboxylate + NAD+ (R08110, EC 1.14.12.10). Catalysed by benzoate/toluate 1,2-dioxygenase subunit beta: benB.
- FADH2 <=> FAD. FADH2 + NAD+ <=> FAD + NADH + H+ (R09748, EC 1.5.1.36). Catalysed by flavin reductase (NADH): hpaC.
- Reduced riboflavin <=> Riboflavin. Reduced riboflavin + NAD+ <=> Riboflavin + NADH + H+ (R09750, EC 1.5.1.36). Catalysed by flavin reductase (NADH): hpaC.
- (S)-2-Aminobutanoate <=> gamma-L-Glutamyl-L-2-aminobutyrate. ATP + L-Glutamate + (S)-2-Aminobutanoate <=> ADP + Orthophosphate + gamma-L-Glutamyl-L-2-aminobutyrate (R10993, EC 6.3.2.2). Catalysed by glutamate---cysteine ligase: gshA.
- gamma-L-Glutamyl-L-2-aminobutyrate <=> Ophthalmate. ATP + gamma-L-Glutamyl-L-2-aminobutyrate + Glycine <=> ADP + Orthophosphate + Ophthalmate (R10994, EC 6.3.2.3). Catalysed by glutathione synthase: gshB.
- Acyl-[acyl-carrier protein] + Malonyl-[acyl-carrier protein] <=> 3-Oxoacyl-[acyl-carrier protein] + CO2 + Acyl-carrier protein (R02768, EC 2.3.1.179). Catalysed by 3-oxoacyl-[acyl-carrier-protein] synthase II: fabF.

[Other genes on the map]
- atpE (ACVQKU_00580): F-type H+-transporting ATPase subunit c [K02110]
- atpA (ACVQKU_00595): F-type H+/Na+-transporting ATPase subunit alpha [K02111; EC 7.1.2.2, 7.2.2.1]
- atpD (ACVQKU_00605): F-type H+/Na+-transporting ATPase subunit beta [K02112; EC 7.1.2.2, 7.2.2.1]
- atpG (ACVQKU_00600): F-type H+-transporting ATPase subunit gamma [K02115]
- ctaD (ACVQKU_14845): cytochrome c oxidase subunit I [K02274; EC 7.1.1.9]
- coxB (ACVQKU_14850): cytochrome c oxidase subunit II [K02275; EC 7.1.1.9]
- mrdA (ACVQKU_16225): penicillin-binding protein 2 [K05515; EC 3.4.16.4]

The pathway described above: Metabolic pathways - Burkholderia sola
KEGG pathway bsoa01100

[Modules complete in this genome]
- Histidine biosynthesis, PRPP => histidine (M00026)
- De novo purine biosynthesis, PRPP + glutamine => IMP (M00048)
- Adenine ribonucleotide biosynthesis, IMP => ADP,ATP (M00049)
- NADH:quinone oxidoreductase, prokaryotes (M00144)
- Citrate cycle, first carbon oxidation, oxaloacetate => 2-oxoglutarate (M00010)
- Citrate cycle, second carbon oxidation, 2-oxoglutarate => oxaloacetate (M00011)
- Glyoxylate cycle (M00012)
- Gluconeogenesis, oxaloacetate => fructose-6P (M00003)
- Glutathione biosynthesis, glutamate => glutathione (M00118)
- Pentose phosphate pathway, non-oxidative phase, fructose-6P => ribose-5P (M00007)
- Purine degradation, xanthine => urea (M00546)
- Cytochrome c oxidase, prokaryotes (M00155)
- Isoleucine biosynthesis, threonine => 2-oxobutanoate => isoleucine (M00570)
- F-type ATPase, prokaryotes and chloroplasts (M00157)
- Pyruvate oxidation, pyruvate => acetyl-CoA (M00307)
- Arginine biosynthesis, ornithine => arginine (M00844)
- Betaine degradation, bacteria, betaine => pyruvate (M00975)
- Proline degradation, proline => glutamate (M00970)
- UDP-GlcNAc biosynthesis, prokaryotes, Fru-6P => UDP-GlcNAc (M00909)
- UDP-MurNAc biosynthesis, Fru-6P => UDP-MurNAc (M00995)
- PreQ1 biosynthesis, GTP => 7-Aminomethyl-7-deazaguanine (M00988)
- Methylcitrate cycle (M00982)
